One subsystem of EMBL GEMs Polyangium brachysporum DSM 7029, a genome-scale metabolic model of Polyangium brachysporum DSM 7029: 4 reactions and 6 genes.
The model file names no subsystems; reactions are grouped by the subsystem or pathway that their identifiers have in BiGG, VMH, KEGG or MetaCyc, so a group may be only a fragment of its pathway.

1. Glycerol-3-phosphate dehydrogenase (FAD), EC 1.1.99.5
   FAD + Glycerol 3-phosphate => Dihydroxyacetone phosphate + FADH2  (cytosol)
   Genes: WP_047198285.1 or WP_083438612.1

2. Gamma-hydroxybutyrate dehydrogenase (NADPH), EC 1.1.1.-, 1.1.1.
   H+ + NADPH + Succinic semialdehyde <=> Gamma-hydroxybutyrate + NADP+  (cytosol)
   Genes: WP_083438589.1

3. Inositol 2-dehydrogenase, EC 1.1.1.18
   Myo-Inositol + NAD+ => H+ + NADH + 2-Inosose  (cytosol)
   Genes: WP_047194137.1

4. 3-oxoacid CoA-transferase (Succinyl-CoA: acetoacetate), EC 2.8.3.5
   Acetoacetate + Succinyl-CoA => Acetoacetyl-CoA + Succinate  (cytosol)
   Genes: WP_047194332.1 or WP_047194333.1 or (WP_047194332.1 and WP_047194333.1)

Subsystem: Central Metabolism